Tyrosine metabolism in Escherichia coli KTE227
Subsystem of AGORA2 Escherichia coli KTE227, a genome-scale metabolic model of Escherichia coli KTE227, version 2.01. It holds 8 reactions and 19 genes.

reaction | equation | compartment | EC | gene rule | PMID
3, 4-Dihydroxyphenylethyleneglycol:NAD+ Oxidoreductase | 3,4-Dihydroxymandelaldehyde + proton + Nicotinamide adenine dinucleotide - reduced ⇌ 3,4-Dihydroxyphenylethyleneglycol + Nicotinamide adenine dinucleotide | cytosol | 1.1.1.1 | WP_000135343.1 or WP_001058819.1 or A17S_RS00520 or A17S_RS15485 or A17S_RS16920 or WP_000234743.1 or A17S_RS19330 or A17S_RS21820 or A17S_RS12615 or WP_000645197.1 or A17S_RS11490 | -
Arogenate dehydrogenase (NAD+) | L-Arogenate + Nicotinamide adenine dinucleotide ⇌ Carbon dioxide + Nicotinamide adenine dinucleotide - reduced + L-tyrosine | cytosol | 1.3.1.43 | 1181773.3.3781_10_23.peg | -
2-iminoacetate synthase | S-Adenosyl-L-methionine + Nicotinamide adenine dinucleotide phosphate - reduced + L-tyrosine ⇌ 5-Deoxyadenosine + proton + Iminoglycine + L-methionine + Nicotinamide adenine dinucleotide phosphate + p-Cresol | cytosol | - | 1181773.3.561.peg | -
Tyrosine Transaminase | 2-Oxoglutarate + L-tyrosine ⇌ 3-(4-hydroxyphenyl)pyruvate + L-glutamate | cytosol | 2.6.1.1, 2.6.1.5, 2.6.1.57, 2.6.1.9 | 1181773.3.2035_21.peg or 1181773.3.3182_20.peg or 1181773.3.638_16.peg | -
4-Hydroxyphenylpyruvate:oxygen oxidoreductase (decarboxylating) | 2 3-(4-hydroxyphenyl)pyruvate + O2 → 2 4-hydroxyphenylacetate + 2 Carbon dioxide | cytosol | - | WP_000815373.1 | -
3-Maleylpyruvate cis-trans-isomerase | Maleylpyruvate ⇌ 3-Fumarylpyruvate | cytosol | - | WP_000861334.1 | -
prephenate dehydrogenase | Nicotinamide adenine dinucleotide + Prephenate → 3-(4-hydroxyphenyl)pyruvate + Carbon dioxide + Nicotinamide adenine dinucleotide - reduced | cytosol | 1.3.1.12 | 1181773.3.3781_10_23.peg | -
PrephenateNADP+ oxidoreductase(decarboxylating) | Nicotinamide adenine dinucleotide phosphate + Prephenate → 3-(4-hydroxyphenyl)pyruvate + Carbon dioxide + Nicotinamide adenine dinucleotide phosphate - reduced | cytosol | 1.3.1.13 | A17S_RS06085 | -

Genes: 1181773.3.561.peg, WP_000135343.1, WP_001058819.1, A17S_RS00520, A17S_RS15485, A17S_RS16920, WP_000234743.1, A17S_RS19330, A17S_RS21820, A17S_RS12615, WP_000645197.1, A17S_RS11490, WP_000815373.1, 1181773.3.3781_10_23.peg, WP_000861334.1, A17S_RS06085, 1181773.3.2035_21.peg, 1181773.3.3182_20.peg, 1181773.3.638_16.peg